AGORA2 Escherichia coli 178900: genome-scale metabolic model of Escherichia coli 178900 (version 2.01)
AGORA2 reconstructs the metabolism of human-associated microbes: drafts from KBase/ModelSEED refined with the DEMETER pipeline (Heinken et al. 2023, PMID 36658342).

The model has 3588 reactions, 3118 metabolites and 1393 genes. Metabolites by compartment: cytosol 1992, extracellular space 563, periplasm 563.

Subsystems (reactions, genes):
- Transport, periplasmatic: 1159, 0
- Exchange/demand reaction: 584, 114
- Glycerophospholipid metabolism: 204, 68
- Drug metabolism: 185, 4
- Fatty acid synthesis: 132, 14
- Nucleotide interconversion: 83, 69
- Arginine and proline metabolism: 40, 65
- Cell wall biosynthesis: 39, 37
- Reactions with no subsystem: 39, 20
- Glycolysis/gluconeogenesis: 38, 65
- Xenobiotics metabolism: 36, 39
- Pyruvate metabolism: 35, 73
- Phenylalanine metabolism: 35, 46
- Valine, leucine, and isoleucine metabolism: 32, 38
- Pentose phosphate pathway: 32, 41
- Methionine and cysteine metabolism: 30, 42
- Lipopolysaccharide biosynthesis: 30, 25
- Pentose and glucuronate interconversions: 29, 47
- Folate metabolism: 29, 32
- Ubiquinone and other terpenoid-quinone biosynthesis: 28, 17
- Fructose and mannose metabolism: 28, 56
- Starch and sucrose metabolism: 26, 33
- Citric acid cycle: 24, 38
- Flavonoid, isoflavonoid, and polyphenol metabolism: 23, 20
- Pyrimidine synthesis: 23, 22
- Glycine, serine, alanine, and threonine metabolism: 22, 39
- Fatty acid oxidation: 21, 20
- Vitamin B12 metabolism: 21, 14
- Glyoxylate and dicarboxylate metabolism: 20, 42
- Lysine metabolism: 20, 22
- Terpenoid backbone biosynthesis: 20, 17
- Biotin metabolism: 19, 12
- Tryptophan metabolism: 19, 28
- NAD metabolism: 19, 24
- Peptide metabolism: 18, 10
- Propanoate metabolism: 17, 33
- Purine catabolism: 17, 20
- Aminosugar metabolism: 17, 30
- Pyrimidine catabolism: 16, 19
- Histidine metabolism: 16, 19
- Vitamin B6 metabolism: 15, 19
- Miscellaneous: 15, 28
- Thiamine metabolism: 15, 21
- Vitamin B2 metabolism: 15, 18
- Galactose metabolism: 15, 22
- CoA synthesis: 13, 11
- Glutamate metabolism: 13, 24
- Purine synthesis: 13, 13
- Glutathione metabolism: 12, 25
- Sulfur metabolism: 12, 21
- Alanine and aspartate metabolism: 12, 19
- Tyrosine metabolism: 10, 18
- Sphingolipid metabolism: 10, 6
- Butanoate metabolism: 9, 10
- Urea cycle: 9, 23
- Heme synthesis: 9, 11
- Inositol phosphate metabolism: 9, 9
- Ascorbate and aldarate metabolism: 8, 12
- Beta-alanine metabolism: 8, 19
- Bile acid metabolism: 6, 2
- Plant polysaccharide degradation: 6, 6
- Nucleotide sugar metabolism: 6, 15
- N-glycan degradation: 6, 5
- Others: 6, 8
- Vitamin A metabolism: 6, 10
- Methane metabolism: 5, 8
- Cholesterol metabolism: 5, 5
- O-glycan degradation: 5, 2
- Unassigned: 5, 8
- Nucleotide salvage pathway: 4, 6
- Phenylpropanoid biosynthesis: 4, 2
- Steroid metabolism: 4, 6
- Squalene and cholesterol synthesis: 4, 7
- Geraniol degradation: 4, 8
- Nitrogen metabolism: 4, 4
- Zeatin biosynthesis: 3, 3
- Fluorobenzoate degradation: 3, 1
- Benzoate degradation: 3, 2
- Tetrahydrobiopterin metabolism: 3, 2
- Primary amine metabolism: 3, 4
- Fatty acid biosynthesis: 3, 2
- ROS detoxification: 3, 8
- Toluene degradation: 2, 3
- Aminobenzoate degradation: 2, 2
- Atrazine degradation: 2, 2
- Oxidative phosphorylation: 2, 4
- Biosynthesis of siderophore group nonribosomal peptides: 2, 2
- Diterpenoid biosynthesis: 2, 1
- tRNA Charging: 2, 3
- Bile acid synthesis: 2, 9
- Taurine and hypotaurine metabolism: 2, 7
- Histone phosphorylation: 2, 5
- Limonene and pinene degradation: 2, 2
- Naphthalene degradation: 2, 4
- CoA catabolism: 2, 3
- Carbon fixation pathways in prokaryotes: 1, 4
- Glycine, serine and threonine metabolism: 1, 1
- Ether lipid metabolism: 1, 1
- C5-branched dibasic acid metabolism: 1, 2
- Nicotine degradation: 1, 1
- Heparan sulfate degradation: 1, 1
- Glycosphingolipid metabolism: 1, 1
- Arachidonic acid metabolism: 1, 2
- D-Arginine and D-ornithine metabolism: 1, 2
- Cyanoamino acid metabolism: 1, 4
- Lipoate metabolism: 1, 2
- Carbon fixation in photosynthetic organisms: 1, 1
- Isoquinoline alkaloid biosynthesis: 1, 1
- Selenoamino acid metabolism: 1, 3